One subsystem of 11172 (SBRG/Pseudomonas_putida_GEMs), a genome-scale metabolic model of an organism or community that the file does not name: 19 reactions and 15 genes.
The model file names no subsystems; reactions are grouped by the subsystem or pathway that their identifiers have in BiGG, VMH, KEGG or MetaCyc, so a group may be only a fragment of its pathway.

1. Ampicilin transport out via proton antiport TtgABC system cytoplasmexternal
   Ampicillin [cytosol] + H+ [compartment p] → Ampicillin [extracellular space] + H+ [cytosol]
   Genes: (PP_1386 and PP_1385 and PP_1384) or (PP_0958 and PP_0959 and PP_0960)

2. Ampicilin transport out via proton antiport TtgABC system periplasmexternal
   Ampicillin [compartment p] + H+ [compartment p] → Ampicillin [extracellular space] + H+ [cytosol]
   Genes: (PP_1386 and PP_1385 and PP_1384) or (PP_0958 and PP_0959 and PP_0960)

3. Chloramphenicol extrusion
   Chloramphenicol [cytosol] + H+ [compartment p] → Chloramphenicol [extracellular space] + H+ [cytosol]
   Genes: (PP_1386 and PP_1385 and PP_1384) or (PP_0958 and PP_0959 and PP_0960)

4. Chloramphenicol extrusion via ABC system
   ATP [cytosol] + Chloramphenicol [cytosol] + H2O [cytosol] → ADP [cytosol] + Chloramphenicol [extracellular space] + H+ [cytosol] + Phosphate [cytosol]
   Genes: PP_2669 and PP_2668 and PP_2667

5. Formaldehyde extrusion pump
   Formaldehyde [cytosol] + H+ [compartment p] → Formaldehyde [extracellular space] + H+ [cytosol]
   Genes: PP_3425 and PP_3426 and PP_3427

6. formaldehyde extrusion pp
   Formaldehyde [cytosol] + H+ [compartment p] → Formaldehyde [compartment p] + H+ [cytosol]
   Genes: PP_2647

7. indole 3 acetic acid export periplasm
   H+ [compartment p] + Indole 3 acetate [cytosol] → H+ [cytosol] + Indole 3 acetate [compartment p]
   Genes: PP_3561 or PP_0926

8. Indole transport out via proton antiport cytosolexternal
   H+ [compartment p] + Indole [cytosol] → H+ [cytosol] + Indole [extracellular space]
   Genes: (PP_1386 and PP_1385 and PP_1384) or (PP_0958 and PP_0959 and PP_0960)

9. Indole transport out via proton antiport periplasmexternal
   H+ [compartment p] + Indole [compartment p] → H+ [cytosol] + Indole [extracellular space]
   Genes: (PP_1386 and PP_1385 and PP_1384) or (PP_0958 and PP_0959 and PP_0960)

10. m xylene transport out via proton antiport cytosolexternal
   H+ [compartment p] + M-Xylene [cytosol] → H+ [cytosol] + M-Xylene [extracellular space]
   Genes: (PP_1386 and PP_1385 and PP_1384) or (PP_0958 and PP_0959 and PP_0960)

11. m xylene transport out via proton antiport periplasmexternal
   H+ [compartment p] + M-Xylene [compartment p] → H+ [cytosol] + M-Xylene [extracellular space]
   Genes: (PP_1386 and PP_1385 and PP_1384) or (PP_0958 and PP_0959 and PP_0960)

12. o xylene transport out via proton antiport cytosolexternal
   H+ [compartment p] + O methyltoluene [cytosol] → H+ [cytosol] + O methyltoluene [extracellular space]
   Genes: (PP_1386 and PP_1385 and PP_1384) or (PP_0958 and PP_0959 and PP_0960)

13. o xylene transport out via proton antiport periplasmexternal
   H+ [compartment p] + O methyltoluene [compartment p] → H+ [cytosol] + O methyltoluene [extracellular space]
   Genes: (PP_1386 and PP_1385 and PP_1384) or (PP_0958 and PP_0959 and PP_0960)

14. Phenylethanol extrusiont via ABC system
   ATP [cytosol] + H2O [cytosol] + Phenylethyl alcohol [cytosol] → ADP [cytosol] + H+ [cytosol] + Phenylethyl alcohol [extracellular space] + Phosphate [cytosol]
   Genes: PP_2669 and PP_2668 and PP_2667

15. p xylene transport out via proton antiport cytosolexternal
   H+ [compartment p] + P-methyltoluene [cytosol] → H+ [cytosol] + P-methyltoluene [extracellular space]
   Genes: (PP_1386 and PP_1385 and PP_1384) or (PP_0958 and PP_0959 and PP_0960)

16. p xylene transport out via proton antiport periplasmexternal
   H+ [compartment p] + P-methyltoluene [compartment p] → H+ [cytosol] + P-methyltoluene [extracellular space]
   Genes: (PP_1386 and PP_1385 and PP_1384) or (PP_0958 and PP_0959 and PP_0960)

17. Toluene transport out via proton antiport cytosolexternal
   H+ [compartment p] + Toluene [cytosol] → H+ [cytosol] + Toluene [extracellular space]
   Genes: (PP_1386 and PP_1385 and PP_1384) or (PP_0958 and PP_0959 and PP_0960)

18. Toluene transport out via proton antiport periplasmexternal
   H+ [compartment p] + Toluene [compartment p] → H+ [cytosol] + Toluene [extracellular space]
   Genes: (PP_1386 and PP_1385 and PP_1384) or (PP_0958 and PP_0959 and PP_0960)

19. Tetracycline transport via TtgABC system
   H+ [compartment p] + Tetracycline [cytosol] → H+ [cytosol] + Tetracycline [extracellular space]
   Genes: (PP_1386 and PP_1385 and PP_1384) or (PP_0958 and PP_0959 and PP_0960)

Subsystem: Transport, solvent extrusion